Biosynthesis of cofactors - Thermococcus onnurineus
KEGG pathway ton01240
Organism: Thermococcus onnurineus (Prokaryotes > Archaea > Methanobacteriota > Thermococcus)
Genes are placed on KEGG's reference pathway by orthology. The organism may not use every step.
Class: Pathway map

## Coenzyme A biosynthesis, archaea, 2-oxoisovalerate => 4-phosphopantoate => CoA (module M00914, complete in this genome)
(1) 3-Methyl-2-oxobutanoic acid => 2-Dehydropantoate. 5,10-Methylenetetrahydrofolate + 3-Methyl-2-oxobutanoic acid + H2O <=> Tetrahydrofolate + 2-Dehydropantoate (R01226, EC 2.1.2.11). Catalysed by 3-methyl-2-oxobutanoate hydroxymethyltransferase: TON_0718.
(2) 2-Dehydropantoate => (R)-Pantoate. (R)-Pantoate + NADP+ <=> 2-Dehydropantoate + NADPH + H+ (R02472, EC 1.1.1.169). Catalysed by 2-dehydropantoate 2-reductase: TON_1465.
(3) (R)-Pantoate => (R)-4-Phosphopantoate. ATP + (R)-Pantoate <=> ADP + (R)-4-Phosphopantoate (R09378, EC 2.7.1.169). Catalysed by pantoate kinase: TON_1516.
(4) (R)-4-Phosphopantoate => D-4'-Phosphopantothenate. ATP + (R)-4-Phosphopantoate + beta-Alanine <=> AMP + Diphosphate + D-4'-Phosphopantothenate (R09379, EC 6.3.2.36). Catalysed by 4-phosphopantoate---beta-alanine ligase: TON_1374.
(5) D-4'-Phosphopantothenate => (R)-4'-Phosphopantothenoyl-L-cysteine. CTP + D-4'-Phosphopantothenate + L-Cysteine <=> CMP + Diphosphate + (R)-4'-Phosphopantothenoyl-L-cysteine (R04231, EC 6.3.2.5). Catalysed by phosphopantothenoylcysteine decarboxylase / phosphopantothenate---cysteine ligase: TON_0798.
(6) (R)-4'-Phosphopantothenoyl-L-cysteine => Pantetheine 4'-phosphate. (R)-4'-Phosphopantothenoyl-L-cysteine <=> Pantetheine 4'-phosphate + CO2 (R03269, EC 4.1.1.36). Catalysed by phosphopantothenoylcysteine decarboxylase / phosphopantothenate---cysteine ligase: TON_0798.
(7) Pantetheine 4'-phosphate => Dephospho-CoA. ATP + Pantetheine 4'-phosphate <=> Diphosphate + Dephospho-CoA (R03035, EC 2.7.7.3). Catalysed by pantetheine-phosphate adenylyltransferase: TON_1638.
(8) Dephospho-CoA => CoA. GTP + Dephospho-CoA <=> GDP + CoA (R12608, EC 2.7.1.237). Catalysed by GTP-dependent dephospho-CoA kinase: TON_1911.

## Pyrimidine ribonucleotide biosynthesis, UMP => UDP/UTP,CDP/CTP (module M00052, complete in this genome)
(1) UMP <=> UDP. ATP + UMP <=> ADP + UDP (R00158, EC 2.7.4.22). Catalysed by uridylate kinase: TON_1270.
(2) UDP <=> UTP. ATP + UDP <=> ADP + UTP (R00156, EC 2.7.4.6). Catalysed by nucleoside-diphosphate kinase: TON_0951.
(3) UTP => CTP. ATP + UTP + Ammonia <=> ADP + Orthophosphate + CTP (R00571, EC 6.3.4.2). Catalysed by CTP synthase: TON_0352. Alternatively: ATP + UTP + L-Glutamine + H2O <=> ADP + Orthophosphate + CTP + L-Glutamate (R00573, EC 6.3.4.2). Catalysed by CTP synthase: TON_0352.
(4) CTP <=> CDP. ATP + CDP <=> ADP + CTP (R00570, EC 2.7.4.6). Catalysed by nucleoside-diphosphate kinase: TON_0951.

## Molybdenum cofactor biosynthesis, GTP => molybdenum cofactor (module M00880, complete in this genome)
(1) GTP => (8S)-3',8-Cyclo-7,8-dihydroguanosine 5'-triphosphate. GTP + S-Adenosyl-L-methionine + Reduced acceptor <=> (8S)-3',8-Cyclo-7,8-dihydroguanosine 5'-triphosphate + 5'-Deoxyadenosine + L-Methionine + Acceptor (R09394, EC 4.1.99.22). Catalysed by GTP 3',8-cyclase: TON_1410.
(2) (8S)-3',8-Cyclo-7,8-dihydroguanosine 5'-triphosphate => Precursor Z. (8S)-3',8-Cyclo-7,8-dihydroguanosine 5'-triphosphate + H2O <=> Precursor Z + Diphosphate (R11372, EC 4.6.1.17). Catalysed by cyclic pyranopterin monophosphate synthase: TON_0713.
(3) Precursor Z => Molybdopterin. Precursor Z + 2 Thiocarboxy-[sulfur-carrier protein] <=> Molybdopterin + 2 Sulfur-carrier protein (R09395, EC 2.8.1.12). Catalysed by molybdopterin synthase catalytic subunit: TON_1620.
(4) Molybdopterin => Adenylated molybdopterin. ATP + Molybdopterin <=> Diphosphate + Adenylated molybdopterin (R09726, EC 2.7.7.75). Catalysed by molybdopterin adenylyltransferase: TON_0690.
(5) Adenylated molybdopterin => Molybdoenzyme molybdenum cofactor. Adenylated molybdopterin + Molybdate <=> Molybdoenzyme molybdenum cofactor + AMP + H2O (R09735, EC 2.10.1.1). Catalysed by molybdopterin molybdotransferase: TON_0691, TON_1091.

## Adenine ribonucleotide biosynthesis, IMP => ADP,ATP (module M00049, complete in this genome)
(1) IMP => N6-(1,2-Dicarboxyethyl)-AMP. GTP + IMP + L-Aspartate <=> GDP + Orthophosphate + N6-(1,2-Dicarboxyethyl)-AMP (R01135, EC 6.3.4.4). Catalysed by adenylosuccinate synthase: TON_0911.
(2) N6-(1,2-Dicarboxyethyl)-AMP => AMP. N6-(1,2-Dicarboxyethyl)-AMP <=> Fumarate + AMP (R01083, EC 4.3.2.2). Catalysed by adenylosuccinate lyase: TON_0929.
(3) AMP => ADP. ATP + AMP <=> 2 ADP (R00127, EC 2.7.4.3). Catalysed by adenylate kinase: TON_0090, TON_0163, TON_0780; adenylate kinase: TON_0562.
(4) ADP => ATP. ATP + NDP <=> ADP + Nucleoside triphosphate (R00331, EC 2.7.4.6). Catalysed by nucleoside-diphosphate kinase: TON_0951.

## Riboflavin biosynthesis, plants and bacteria, GTP => riboflavin/FMN/FAD (module M00125, partly present)
(1) GTP => 2,5-Diamino-6-(5-phospho-D-ribosylamino)pyrimidin-4(3H)-one. GTP + 4 H2O <=> Formate + 2,5-Diamino-6-(5-phospho-D-ribosylamino)pyrimidin-4(3H)-one + 2 Orthophosphate (R00425, EC 3.5.4.25). Catalysed by 3,4-dihydroxy 2-butanone 4-phosphate synthase / GTP cyclohydrolase II: TON_0608.
(2) 2,5-Diamino-6-(5-phospho-D-ribosylamino)pyrimidin-4(3H)-one => 5-Amino-6-(5'-phosphoribosylamino)uracil. 2,5-Diamino-6-(5-phospho-D-ribosylamino)pyrimidin-4(3H)-one + H2O <=> 5-Amino-6-(5'-phosphoribosylamino)uracil + Ammonia (R03459, EC 3.5.4.26). Catalysed by diaminohydroxyphosphoribosylaminopyrimidine deaminase / 5-amino-6-(5-phosphoribosylamino)uracil reductase: TON_0610.
(3) 5-Amino-6-(5'-phosphoribosylamino)uracil => 5-Amino-6-(5'-phospho-D-ribitylamino)uracil. 5-Amino-6-(5'-phospho-D-ribitylamino)uracil + NADP+ <=> 5-Amino-6-(5'-phosphoribosylamino)uracil + NADPH + H+ (R03458, EC 1.1.1.193). Catalysed by diaminohydroxyphosphoribosylaminopyrimidine deaminase / 5-amino-6-(5-phosphoribosylamino)uracil reductase: TON_0610.
(4) 5-Amino-6-(5'-phospho-D-ribitylamino)uracil => 5-Amino-6-(1-D-ribitylamino)uracil. Reaction R07280. No gene is listed for this step.
(5) New starting compound: D-Ribulose 5-phosphate => L-3,4-Dihydroxybutan-2-one 4-phosphate. D-Ribulose 5-phosphate <=> L-3,4-Dihydroxybutan-2-one 4-phosphate + Formate (R07281, EC 4.1.99.12). Catalysed by 3,4-dihydroxy 2-butanone 4-phosphate synthase / GTP cyclohydrolase II: TON_0608.
(6) 5-Amino-6-(1-D-ribitylamino)uracil + L-3,4-Dihydroxybutan-2-one 4-phosphate => 6,7-Dimethyl-8-(D-ribityl)lumazine. 5-Amino-6-(1-D-ribitylamino)uracil + L-3,4-Dihydroxybutan-2-one 4-phosphate <=> 6,7-Dimethyl-8-(D-ribityl)lumazine + 2 H2O + Orthophosphate (R04457, EC 2.5.1.78). Catalysed by 6,7-dimethyl-8-ribityllumazine synthase: TON_0607.
(7) 6,7-Dimethyl-8-(D-ribityl)lumazine => Riboflavin. 2 6,7-Dimethyl-8-(D-ribityl)lumazine <=> Riboflavin + 5-Amino-6-(1-D-ribitylamino)uracil (R00066, EC 2.5.1.9). Catalysed by riboflavin synthase: TON_0609.
(8) Riboflavin => FMN. Reaction R00549. No gene is listed for this step.
(9) FMN => FAD. Reaction R00161. No gene is listed for this step.

## De novo pyrimidine biosynthesis, glutamine (+ PRPP) => UMP (module M00051, partly present)
(1) L-Glutamine => Carbamoyl phosphate. Reaction R00575. No gene is listed for this step.
(2) Carbamoyl phosphate => N-Carbamoyl-L-aspartate. Carbamoyl phosphate + L-Aspartate <=> Orthophosphate + N-Carbamoyl-L-aspartate (R01397, EC 2.1.3.2). Catalysed by aspartate carbamoyltransferase catalytic subunit: TON_1437; aspartate carbamoyltransferase regulatory subunit: TON_1438.
(3) N-Carbamoyl-L-aspartate => (S)-Dihydroorotate. (S)-Dihydroorotate + H2O <=> N-Carbamoyl-L-aspartate (R01993, EC 3.5.2.3). Catalysed by dihydroorotase: TON_1763.
(4) (S)-Dihydroorotate => Orotate. (S)-Dihydroorotate + NAD+ <=> Orotate + H+ + NADH (R01869, EC 1.3.1.14). Catalysed by dihydroorotate dehydrogenase electron transfer subunit: TON_1762; dihydroorotate dehydrogenase (NAD+) catalytic subunit: TON_1264.
(5) Orotate + 5-Phospho-alpha-D-ribose 1-diphosphate => Orotidine 5'-phosphate. Orotidine 5'-phosphate + Diphosphate <=> Orotate + 5-Phospho-alpha-D-ribose 1-diphosphate (R01870, EC 2.4.2.10). Catalysed by orotate phosphoribosyltransferase: TON_1513.
(6) Orotidine 5'-phosphate => UMP. Orotidine 5'-phosphate <=> UMP + CO2 (R00965, EC 4.1.1.23). Catalysed by orotidine-5'-phosphate decarboxylase: TON_1251.

## Cobalamin biosynthesis, cobyrinate a,c-diamide => cobalamin (module M00122, partly present)
(1) Cob(II)yrinate a,c diamide => Adenosyl cobyrinate a,c diamide. 2 ATP + 2 Cob(II)yrinate a,c diamide + [Reduced NADPH---hemoprotein reductase] <=> 2 Triphosphate + 2 Adenosyl cobyrinate a,c diamide + [Oxidized NADPH---hemoprotein reductase] (R12184, EC 2.5.1.17). Catalysed by cob(I)alamin adenosyltransferase: TON_0635; cob(I)alamin adenosyltransferase: TON_1529.
(2) Adenosyl cobyrinate a,c diamide => Adenosyl cobyrinate hexaamide. Adenosyl cobyrinate a,c diamide + 4 L-Glutamine + 4 ATP + 4 H2O <=> Adenosyl cobyrinate hexaamide + 4 L-Glutamate + 4 Orthophosphate + 4 ADP (R05225, EC 6.3.5.10). Catalysed by adenosylcobyric acid synthase: TON_0687.
(3) Adenosyl cobyrinate hexaamide => Adenosyl cobinamide. ATP + Adenosyl cobyrinate hexaamide + (R)-1-Aminopropan-2-ol <=> ADP + Orthophosphate + Adenosyl cobinamide (R07302, EC 6.3.1.10). Catalysed by adenosylcobinamide-phosphate synthase: TON_0679.
(4) Adenosyl cobinamide => Adenosyl cobinamide phosphate. Reaction R05221 or R06558. No gene is listed for this step.
Alternative to steps 3-4: Adenosyl cobyrinate hexaamide => Adenosyl cobinamide phosphate. Adenosyl cobyrinate hexaamide + D-1-Aminopropan-2-ol O-phosphate + ATP <=> Adenosyl cobinamide phosphate + ADP + Orthophosphate (R06529, EC 6.3.1.10). Catalysed by adenosylcobinamide-phosphate synthase: TON_0679.
(5) Adenosyl cobinamide phosphate => Adenosine-GDP-cobinamide. Reaction R05222. No gene is listed for this step.
(6) New starting compound: Dimethylbenzimidazole => N1-(5-Phospho-alpha-D-ribosyl)-5,6-dimethylbenzimidazole. Reaction R04148. No gene is listed for this step.
(7) N1-(5-Phospho-alpha-D-ribosyl)-5,6-dimethylbenzimidazole => alpha-Ribazole. Reaction R04594. No gene is listed for this step.
(8) Adenosine-GDP-cobinamide + alpha-Ribazole => Cobamide coenzyme. Cobamide coenzyme + GMP <=> Adenosine-GDP-cobinamide + alpha-Ribazole (R05223, EC 2.7.8.26). Catalysed by adenosylcobinamide-GDP ribazoletransferase: TON_0684.

## NAD biosynthesis, aspartate => quinolinate => NAD (module M00115, partly present)
(1) L-Aspartate => Iminoaspartate. L-Aspartate + Oxygen <=> Iminoaspartate + Hydrogen peroxide (R00481, EC 1.4.3.16). Catalysed by L-aspartate oxidase: TON_1885.
(2) Iminoaspartate => Quinolinate. Quinolinate + 2 H2O + Orthophosphate <=> Iminoaspartate + Glycerone phosphate (R04292, EC 2.5.1.72). Catalysed by quinolinate synthase: TON_1887.
(3) Quinolinate => Nicotinate D-ribonucleotide. Nicotinate D-ribonucleotide + Diphosphate + CO2 <=> Quinolinate + 5-Phospho-alpha-D-ribose 1-diphosphate (R03348, EC 2.4.2.19). Catalysed by nicotinate-nucleotide pyrophosphorylase (carboxylating): TON_1889.
(4) Nicotinate D-ribonucleotide => Deamino-NAD+. Reaction R03005. No gene is listed for this step.
(5) Deamino-NAD+ => NAD+. ATP + Deamino-NAD+ + Ammonia <=> AMP + Diphosphate + NAD+ (R00189, EC 6.3.1.5). Catalysed by NAD+ synthase: TON_1770.

## Further reactions
Hydrogenobyrinate a,c diamide => Cob(II)yrinate a,c diamide. Hydrogenobyrinate a,c diamide + Cobalt ion + ATP + H2O <=> Cob(II)yrinate a,c diamide + Orthophosphate + ADP + H+ (R05227, EC 6.6.1.2). Catalysed by cobaltochelatase CobN: TON_1875.
L-Glutamate => L-Glutamyl-tRNA(Glu). tRNA(Glu) + L-Glutamate + ATP <=> L-Glutamyl-tRNA(Glu) + Diphosphate + AMP (R05578, EC 6.1.1.17). Catalysed by glutamyl-tRNA synthetase: TON_0189.
3-Ketoglutaryl-[acp] methyl ester => 3-Hydroxyglutaryl-[acp] methyl ester. 3-Ketoglutaryl-[acp] methyl ester + NADPH + H+ <=> 3-Hydroxyglutaryl-[acp] methyl ester + NADP+ (R10116, EC 1.1.1.100). Catalysed by 3-oxoacyl-[acyl-carrier protein] reductase: TON_0703, TON_0923.
3-Ketopimeloyl-[acp] methyl ester => 3-Hydroxypimeloyl-[acp] methyl ester. 3-Ketopimeloyl-[acp] methyl ester + NADPH + H+ <=> 3-Hydroxypimeloyl-[acp] methyl ester + NADP+ (R10120, EC 1.1.1.100). Catalysed by 3-oxoacyl-[acyl-carrier protein] reductase: TON_0703, TON_0923.
Adenylyl-[sulfur-carrier protein] => Thiocarboxy-[sulfur-carrier protein]. [Enzyme]-S-sulfanylcysteine + Adenylyl-[sulfur-carrier protein] + Reduced acceptor <=> AMP + Thiocarboxy-[sulfur-carrier protein] + [Enzyme]-cysteine + Acceptor (R07461, EC 2.8.1.4). Catalysed by tRNA uracil 4-sulfurtransferase: TON_0853, TON_1006, TON_1008.
Thiamin monophosphate => Thiamin diphosphate. ATP + Thiamin monophosphate <=> ADP + Thiamin diphosphate (R00617, EC 2.7.4.16). Catalysed by thiamine-monophosphate kinase: TON_0419.
4-Hydroxy-3-polyprenylbenzoate => 2-Polyprenylphenol. 2-Polyprenylphenol + CO2 <=> 4-Hydroxy-3-polyprenylbenzoate (R04985, EC 4.1.1.98). Catalysed by flavin prenyltransferase: TON_0661.
D-Mannose 1-phosphate => GDP-mannose. GTP + D-Mannose 1-phosphate <=> Diphosphate + GDP-mannose (R00885, EC 2.7.7.13). Catalysed by mannose-1-phosphate guanylyltransferase: TON_0659.
6-(Hydroxymethyl)-7,8-dihydropterin => Dihydropteroate. 6-(Hydroxymethyl)-7,8-dihydropterin + 4-Aminobenzoate <=> Dihydropteroate + H2O (R03066, EC 2.5.1.15). Catalysed by dihydropteroate synthase: TON_0386.
6-Hydroxymethyl-7,8-dihydropterin diphosphate => Dihydropteroate. 6-Hydroxymethyl-7,8-dihydropterin diphosphate + 4-Aminobenzoate <=> Diphosphate + Dihydropteroate (R03067, EC 2.5.1.15). Catalysed by dihydropteroate synthase: TON_0386.
L-Tyrosine => Tyramine. L-Tyrosine <=> Tyramine + CO2 (R00736, EC 4.1.1.25). Catalysed by tyrosine decarboxylase / aspartate 1-decarboxylase: TON_1710.
L-Aspartate => beta-Alanine. L-Aspartate <=> beta-Alanine + CO2 (R00489, EC 4.1.1.11). Catalysed by tyrosine decarboxylase / aspartate 1-decarboxylase: TON_1710.
Dephospho-CoA => CoA. ATP + Dephospho-CoA <=> ADP + CoA (R00130, EC 2.7.1.24). Catalysed by dephospho-CoA kinase: TON_1442.
Tetrahydrofolate => 5,10-Methylenetetrahydrofolate. 5,10-Methylenetetrahydrofolate + Glycine + H2O <=> Tetrahydrofolate + L-Serine (R00945, EC 2.1.2.1). Catalysed by glycine hydroxymethyltransferase: TON_0821.
D-Ribose 5-phosphate + D-Glyceraldehyde 3-phosphate + L-Glutamine => Pyridoxal phosphate. D-Ribose 5-phosphate + D-Glyceraldehyde 3-phosphate + L-Glutamine <=> Pyridoxal phosphate + L-Glutamate + 3 H2O + Orthophosphate (R10089, EC 4.3.3.6). Catalysed by pyridoxal 5'-phosphate synthase pdxS subunit: TON_1890; pyridoxal 5'-phosphate synthase pdxT subunit: TON_1891.
7,8-Dihydroneopterin 3'-triphosphate => 6-Pyruvoyltetrahydropterin. 7,8-Dihydroneopterin 3'-triphosphate <=> 6-Pyruvoyltetrahydropterin + Triphosphate (R04286, EC 4.2.3.12). Catalysed by 6-pyruvoyltetrahydropterin/6-carboxytetrahydropterin synthase: TON_0927.
NAD+ => NADP+. ATP + NAD+ <=> ADP + NADP+ (R00104, EC 2.7.1.23). Catalysed by NAD+ kinase: TON_1632.
6-Hydroxymethyl-7,8-dihydropterin diphosphate => N-[(7,8-Dihydropterin-6-yl)methyl]-4-(beta-D-ribofuranosyl)aniline 5'-phosphate. 6-Hydroxymethyl-7,8-dihydropterin diphosphate + 4-(beta-D-Ribofuranosyl)aniline 5'-phosphate <=> N-[(7,8-Dihydropterin-6-yl)methyl]-4-(beta-D-ribofuranosyl)aniline 5'-phosphate + Diphosphate (R10339, EC 2.5.1.105). Catalysed by 7,8-dihydropterin-6-yl-methyl-4-(beta-D-ribofuranosyl)aminobenzene 5'-phosphate synthase: TON_0357.
L-Methionine => S-Adenosyl-L-methionine. Orthophosphate + Diphosphate + S-Adenosyl-L-methionine <=> ATP + L-Methionine + H2O (R00177, EC 2.5.1.6). Catalysed by S-adenosylmethionine synthetase: TON_0560.
Nicotinamide => Nicotinate. Nicotinamide + H2O <=> Nicotinate + Ammonia (R01268, EC 3.5.1.19). Catalysed by nicotinamidase/pyrazinamidase: TON_1968.
Nicotinate => Nicotinate D-ribonucleotide. Nicotinate D-ribonucleotide + Diphosphate + ADP + Orthophosphate <=> Nicotinate + 5-Phospho-alpha-D-ribose 1-diphosphate + ATP + H2O + H+ (R01724, EC 6.3.4.21). Catalysed by nicotinate phosphoribosyltransferase: TON_1362.
Cob(I)alamin => Cobamide coenzyme. ATP + Cob(I)alamin <=> Triphosphate + Cobamide coenzyme (R01492, EC 2.5.1.17). Catalysed by cob(I)alamin adenosyltransferase: TON_0635; cob(I)alamin adenosyltransferase: TON_1529.
Octanoic acid => [Lipoyl-carrier protein E2]-N6-octanoyl-L-lysine. ATP + Octanoic acid + Lipoyl-carrier protein E2 <=> [Lipoyl-carrier protein E2]-N6-octanoyl-L-lysine + AMP + Diphosphate (R12429, EC 6.3.1.20). Catalysed by lipoate---protein ligase: TON_0504, TON_1532.

## Modules complete in this genome
Adenine ribonucleotide biosynthesis, IMP => ADP,ATP (M00049)
Pyrimidine ribonucleotide biosynthesis, UMP => UDP/UTP,CDP/CTP (M00052)
Molybdenum cofactor biosynthesis, GTP => molybdenum cofactor (M00880)
Coenzyme A biosynthesis, archaea, 2-oxoisovalerate => 4-phosphopantoate => CoA (M00914)
Pyridoxal phosphate biosynthesis, R5P + glyceraldehyde-3P + glutamine => pyridoxal-P (M00916)
